glycine biosynthesis II in Veillonella parvula
Subsystem of 29466.0 (lanl/friendlyNets), a genome-scale metabolic model of Veillonella parvula. It holds 3 reactions.
The model file names no subsystems; reactions are grouped by the subsystem or pathway that their identifiers have in BiGG, VMH, KEGG or MetaCyc, so a group may be only a fragment of its pathway.

1. RXN-8629, EC 1.8.1.4
   DIHYDROLIPOYL-GCVH + NAD -> PROTEIN-LIPOYLLYSINE + NADH + H+  (cytosol)

2. glycine:H-protein-lipoyllysine oxidoreductase (decarboxylating, acceptor-amino-methylating), EC 1.4.4.2
   Glycine + H+ + PROTEIN-LIPOYLLYSINE -> CO2 + AMINOMETHYLDIHYDROLIPOYL-GCVH  (cytosol)

3. [protein]-8-S-aminomethyldihydrolipoyllysine:tetrahydrofolate aminomethyltransferase (ammonia-forming), EC 2.1.2.10
   AMINOMETHYLDIHYDROLIPOYL-GCVH + Tetrahydrofolate -> NH3 + 5-10-Methylenetetrahydrofolate + DIHYDROLIPOYL-GCVH  (cytosol)